One subsystem of Path2Models BMID000000141985, a genome-scale metabolic model of Actinobacillus pleuropneumoniae serotype 3 (strain JL03): 10 reactions and 15 genes.
The model assigns no subsystems; reactions are grouped by the KEGG pathway of their KEGG reaction, so a group may be only a fragment of its pathway. Arrows are two-way because the pipeline did not curate directions.

1. glycerone-phosphate phosphate-lyase (methylglyoxal-forming), EC 4.2.3.3
   methylglyoxal + phosphate <-> glycerone phosphate  (intracellular)
   Genes: APJL_1523 or MetaCyc_GIX7_1543_MONOMER

2. Propane-1,2-diol:NAD+ oxidoreductase, EC 1.1.1.77
   H(+) + NADH(2-) + (S)-lactaldehyde <-> propane-1,2-diol + NAD(+)  (intracellular)
   Genes: APJL_1721

3. Propane-1,3-diol:NAD+ 1-oxidoreductase, EC 1.1.1.1, 1.1.1.202
   H(+) + NADH(2-) + propanal <-> propan-1-ol + NAD(+)  (intracellular)
   Genes: MetaCyc_GIX7_1025_MONOMER or MetaCyc_GIX7_2054_MONOMER

4. Acetyl-CoA:carbon-dioxide ligase (ADP-forming), EC 6.4.1.2
   H(+) + malonyl-CoA(5-) + ADP + phosphate <-> acetyl-CoA(4-) + ATP + bicarbonate  (intracellular)
   Genes: APJL_0626 or APJL_1511 or APJL_1907 or APJL_1908

5. ATP:propanoate phosphotransferase, EC 2.7.2.1, 2.7.2.15
   ATP + propionate <-> propanoyl phosphate + ADP  (intracellular)
   Genes: APJL_0636

6. propanoyl-CoA:phosphate propanoyltransferase, EC 2.3.1.8, 2.3.1.n10
   CoA + propanoyl phosphate <-> propionyl-CoA(4-) + phosphate  (intracellular)
   Genes: APJL_0635

7. propanoyl-CoA:formate C-propanoyltransferase, EC 2.3.1.54
   formate + propionyl-CoA(4-) <-> CoA + 2-oxobutanoate  (intracellular)
   Genes: APJL_1054

8. 3-Hydroxypropionyl-CoA hydro-lyase, EC 4.2.1.116, 4.2.1.17
   H2O + acryloyl-CoA(4-) <-> 3-hydroxypropanoyl-CoA(4-)  (intracellular)
   Genes: APJL_0900

9. Succinate:CoA ligase (ADP-forming), EC 6.2.1.4, 6.2.1.5
   ADP + phosphate + succinyl-CoA(5-) <-> CoA + succinate(2-) + ATP  (intracellular)
   Genes: APJL_0478 or APJL_0479

10. Succinate:CoA ligase (GDP-forming), EC 6.2.1.4
   H(+) + CoA + succinate(2-) + GTP <-> GDP(2-) + phosphate + succinyl-CoA(5-)  (intracellular)
   Genes: APJL_0478 or APJL_0479

Genes: APJL_0478, APJL_0479, APJL_1523, MetaCyc_GIX7_1543_MONOMER, APJL_1721, APJL_0626, APJL_1511, APJL_1907, APJL_1908, APJL_0635, APJL_1054, APJL_0636, APJL_0900, MetaCyc_GIX7_1025_MONOMER, MetaCyc_GIX7_2054_MONOMER

Subsystem: Propanoate metabolism